One subsystem of AGORA2 Streptococcus pneumoniae GA47628, a genome-scale metabolic model of Streptococcus pneumoniae GA47628, version 2.01: 21 reactions.

1. oxidoreductase, EC 1.14.13.-
   2-Octaprenyl-3-methyl-6-methoxy-1,4-benzoquinone + NADPH + O2 => H2O + NADP+ + 2-Octaprenyl-3-methyl-5-hydroxy-6-methoxy-1,4-benzoquinone  (cytosol)
   MetaNetX MNXR60025

2. 3-demethylubiquinone-9 3-o-methyltransferase, EC 2.1.1.64
   S-Adenosyl-L-methionine + 2-Octaprenyl-3-methyl-5-hydroxy-6-methoxy-1,4-benzoquinone <=> S-Adenosyl-L-homocysteine + Ubiquinone-8  (cytosol)
   MetaNetX MNXR85363

3. S-adenosylmethione:2-demthylmenaquinone methyltransferase (menaquinone 7), reversed, EC 2.1.1.163
   S-Adenosyl-L-homocysteine + H+ + Menaquinone 7 => 2-Demethylmenaquinone 7 + S-Adenosyl-L-methionine  (cytosol)
   MetaNetX MNXR81103

4. 1,4-dihydroxy-2-naphthoate polyprenyltransferase, EC 2.5.1.74
   2-Demethylmenaquinone 7 + CO2 + NADH + Diphosphate => 1,4-Dihydroxy-2-naphthoate + all-trans-Heptaprenyl diphosphate + NAD+  (cytosol)
   MetaNetX MNXR79883

5. 1,4-dihydroxy-2-naphthoate octaprenyltransferase, EC 2.5.1.74
   1,4-Dihydroxy-2-naphthoate + H+ + all-trans-Octaprenyl diphosphate => 2-Demethylmenaquinol 8 + CO2 + Diphosphate  (cytosol)
   MetaNetX MNXR55224

6. S-adenosylmethione:2-demthylmenaquinone methyltransferase (menaquinone 8)
   2-Demethylmenaquinone 8 + S-Adenosyl-L-methionine => S-Adenosyl-L-homocysteine + H+ + Menaquinone 8  (cytosol)

7. 3-Dimethylubiquinonol 3-methyltransferase, EC 2.1.1.64
   2-Octaprenyl-3-methyl-5-hydroxy-6-methoxy-1,4-benzoquinol + S-Adenosyl-L-methionine => S-Adenosyl-L-homocysteine + H+ + Ubiquinol-8  (cytosol)
   MetaNetX MNXR1632

8. 2-octaprenyl-6-hydroxyphenol methylase, EC 2.1.1.222, 2.1.1.64
   2-Octaprenyl-6-hydroxyphenol + S-Adenosyl-L-methionine => 2-Octaprenyl-6-methoxyphenol + S-Adenosyl-L-homocysteine + H+  (cytosol)
   MetaNetX MNXR3953

9. 2-octaprenyl-6-methoxyphenol hydroxylase, EC 1.14.13.-
   2-Octaprenyl-6-methoxyphenol + O2 => 2-Octaprenyl-6-methoxy-1,4-benzoquinone + H2O  (cytosol)
   MetaNetX MNXR80794

10. 2-octaprenyl-6-methoxyphenol hydroxylase (anaerobic), EC 1.14.13.-
   2-Octaprenyl-6-methoxyphenol + 2 ATP + 3 H2O + NAD+ => 2-Octaprenyl-6-methoxy-1,4-benzoquinol + 2 ADP + 3 H+ + NADH + 2 phosphate  (cytosol)

11. 2-Octaprenyl-6-methoxy-benzoquinol methylase, EC 2.1.1.201
   2-Octaprenyl-6-methoxy-1,4-benzoquinol + S-Adenosyl-L-methionine => 2-Octaprenyl-3-methyl-6-methoxy- 1,4-benzoquinol + S-Adenosyl-L-homocysteine + H+  (cytosol)
   MetaNetX MNXR69584

12. 2-Octaprenyl-3-methyl-6-methoxy-1,4-benzoquinol hydroxylase (anaerobic), EC 1.14.13.-
   2-Octaprenyl-3-methyl-6-methoxy- 1,4-benzoquinol + 2 ATP + 3 H2O + NAD+ => 2-Octaprenyl-3-methyl-5-hydroxy-6-methoxy-1,4-benzoquinol + 2 ADP + 3 H+ + NADH + 2 phosphate  (cytosol)
   MetaNetX MNXR69587

13. Chorismate pyruvate lyase, EC 4.1.3.40
   chorismate => 4-hydroxybenzoate + Pyruvate  (cytosol)
   MetaNetX MNXR1161

14. Hydroxybenzoate octaprenyltransferase, EC 2.5.1.39
   4-hydroxybenzoate + all-trans-Octaprenyl diphosphate => 3-Octaprenyl-4-hydroxybenzoate + Diphosphate  (cytosol)
   MetaNetX MNXR55621

15. Octaprenyl-hydroxybenzoate decarboxylase, EC 4.1.1.-
   3-Octaprenyl-4-hydroxybenzoate + H+ => 2-Octaprenylphenol + CO2  (cytosol)
   MetaNetX MNXR3978

16. 2-Octaprenylphenol hydroxylase (anaerobic)
   2-Octaprenylphenol + 2 ATP + 3 H2O + NAD+ => 2-Octaprenyl-6-hydroxyphenol + 2 ADP + 3 H+ + NADH + 2 phosphate  (cytosol)
   MetaNetX MNXR3981

17. 2 succinyl 6 hydroxy 2 4 cyclohexadiene 1 carboxylate synthase, EC 4.2.99.20, 2.2.1.9
   2-Oxoglutarate + H+ + Isochorismate <=> 2-Succinyl-6-hydroxy-2,4-cyclohexadiene-1-carboxylate + CO2 + Pyruvate  (cytosol)
   MetaNetX MNXR27537

18. O-succinylbenzoate-CoA synthase, EC 4.2.1.-
   2-Succinyl-6-hydroxy-2,4-cyclohexadiene-1-carboxylate => H2O + o-Succinylbenzoate  (cytosol)
   MetaNetX MNXR4945

19. o-succinylbenzoate-CoA ligase, EC 6.2.1.26
   ATP + CoA + o-Succinylbenzoate => AMP + Diphosphate + O-Succinylbenzoyl-CoA  (cytosol)
   MetaNetX MNXR4944

20. naphthoate synthase, EC 4.1.3.36
   O-Succinylbenzoyl-CoA => CoA + 1,4-Dihydroxy-2-naphthoate  (cytosol)
   MetaNetX MNXR3857

21. isochorismate synthase, EC 5.4.99.6
   chorismate <=> Isochorismate  (cytosol)
   MetaNetX MNXR3070

Subsystem: Ubiquinone and other terpenoid-quinone biosynthesis